L-lysine degradation IV in an organism or community that the file does not name
Subsystem of ecoli_k12 (kshitijtandon/fisabio-gapseq-workshop), a genome-scale metabolic model of an organism or community that the file does not name. It holds 3 reactions and 14 genes.

1. succinyl-CoA:3-hydroxy-3-methylglutarate CoA-transferase (rxn01503_c0), EC 2.8.3.13
   Succinyl-CoA + Meglutol <=> Succinate + HMG-CoA  (cytosol)
   Genes: NP_416872.4
   KEGG R02084; MetaNetX MNXR107306

2. 5-Aminopentanoate:2-oxoglutarate aminotransferase (rxn01631_c0), EC 2.6.1.48
   2-Oxoglutarate + 5-Aminopentanoate <=> L-Glutamate + 5-Oxopentanoate  (cytosol)
   Genes: NP_415818.1 or NP_416262.1 or NP_417148.1 or NP_417818.1
   KEGG R02274; MetaNetX MNXR95904

3. glutarate-semialdehyde:NAD+ oxidoreductase (rxn01729_c0), EC 1.2.1.20
   H2O + NAD + 5-Oxopentanoate <=> 2 H+ + NADH + Glutarate  (cytosol)
   Genes: NP_414846.1 or NP_415816.1 or NP_415903.4 or NP_415933.1 or NP_415961.1 or NP_416042.2 or NP_416260.1 or NP_417147.1 or NP_418045.4
   KEGG R02401; MetaNetX MNXR102248

Genes: NP_416872.4, NP_415818.1, NP_416262.1, NP_417148.1, NP_417818.1, NP_414846.1, NP_415816.1, NP_415903.4, NP_415933.1, NP_415961.1, NP_416042.2, NP_416260.1, NP_417147.1, NP_418045.4